4A10 (sirno/niche_expansion_data): Glycine and Serine Metabolism
Organism: an organism or community that the file does not name
8 reactions and 11 genes.
The model file names no subsystems; reactions are grouped by the subsystem or pathway that their identifiers have in BiGG, VMH, KEGG or MetaCyc, so a group may be only a fragment of its pathway.

1. Glycerate kinase, EC 2.7.1.31
   ATP + (R)-Glycerate -> D-Glycerate 2-phosphate + ADP + H+  (cytosol)
   Genes: SEED_fig_1060_7_peg_124

2. Phosphoglycerate dehydrogenase, EC 1.1.1.95
   3-Phospho-D-glycerate + NAD+ -> 3-Phosphohydroxypyruvate + H+ + NADH  (cytosol)
   Genes: SEED_fig_1060_7_peg_33 or SEED_fig_1060_7_peg_460

3. Phosphoserine transaminase, EC 2.6.1.52
   3-Phosphohydroxypyruvate + L-Glutamate -> 2-Oxoglutarate + O-Phospho-L-serine  (cytosol)
   Genes: SEED_fig_1060_7_peg_32

4. Phosphoserine phosphatase (L-serine), EC 3.1.3.3
   H2O + O-Phospho-L-serine -> Phosphate + L-Serine  (cytosol)
   Genes: SEED_fig_1060_7_peg_31

5. Glycine hydroxymethyltransferase, reversible, EC 2.1.2.1
   L-Serine + 5,6,7,8-Tetrahydrofolate <-> Glycine + H2O + 5,10-Methylenetetrahydrofolate  (cytosol)
   Genes: SEED_fig_1060_7_peg_1348

6. Glycine C-acetyltransferase, EC 2.3.1.37
   Acetyl-CoA + Glycine <-> L-2-Amino-3-oxobutanoate + CoA  (cytosol)
   Genes: SEED_fig_1060_7_peg_36 or SEED_fig_1060_7_peg_3958

7. L-serine deaminase, EC 4.3.1.19
   L-Serine -> Ammonium + Pyruvate  (cytosol)
   Genes: SEED_fig_1060_7_peg_1172 or SEED_fig_1060_7_peg_2587

8. L-threonine dehydrogenase, EC 1.1.1.103
   NAD+ + L-Threonine -> L-2-Amino-3-oxobutanoate + H+ + NADH  (cytosol)
   Genes: SEED_fig_1060_7_peg_35